One subsystem of Lactobacillus sakei strain LK-145 (Tjmoutinho/Lactobacillus), a genome-scale metabolic model of Latilactobacillus sakei: 3 reactions and 3 genes.
The model file names no subsystems; reactions are grouped by the subsystem or pathway that their identifiers have in BiGG, VMH, KEGG or MetaCyc, so a group may be only a fragment of its pathway.

reaction | equation | compartment | EC | gene rule | PMID
N-Formyl-L-aspartate amidohydrolase | H2O + N-Formyl-L-aspartate <-> L-Aspartate + Formate | cytosol | 3.5.1.15, 3.5.1.8 | 1599__SBML_DOT>SBML_DOT__peg_._100 | -
N-Formimino-L-glutamate formiminohydrolase | L-Glutamate + Formamide -> H2O + N-Formimino-L-glutamate | cytosol | 3.5.3.8 | 1599__SBML_DOT>SBML_DOT__peg_._1289 | -
5-Formiminotetrahydrofolate:L-glutamate N-formiminotransferase | L-Glutamate + 5-Formiminotetrahydrofolate <-> Tetrahydrofolate + N-Formimino-L-glutamate | cytosol | 2.1.2.5 | 1599__SBML_DOT>SBML_DOT__peg_._1263 | -

Genes: 1599__SBML_DOT>SBML_DOT__peg_._100, 1599__SBML_DOT>SBML_DOT__peg_._1289, 1599__SBML_DOT>SBML_DOT__peg_._1263

Subsystem: Histidine metabolism